Generated from BioCyc Pathway/Genome Database (SystemsBioinformatics/pub-data): PRPP biosynthesis
Organism: Lactiplantibacillus plantarum WCFS1
4 reactions and 2 genes.

1. PRPPSYN-RXN-CPD-16551/ATP//PRPP/AMP/PROTON.31., EC 2.7.6.1
   beta-D-ribose 5-phosphate + ATP => AMP + 5-phospho-alpha-D-ribose 1-diphosphate + H+  (CCO-CYTOSOL)
   Genes: (lp_2166) or (lp_0471)
   Note: BIOCYC: PRPPSYN-RXN

2. PRPPSYN-RXN-CPD-15318/ATP//PRPP/AMP/PROTON.31., EC 2.7.6.1
   alpha-D-ribose 5-phosphate + ATP => AMP + 5-phospho-alpha-D-ribose 1-diphosphate + H+  (CCO-CYTOSOL)
   Genes: (lp_2166) or (lp_0471)
   Note: BIOCYC: PRPPSYN-RXN

3. PRPPSYN-RXN-CPD-15895/ATP//PRPP/AMP/PROTON.31., EC 2.7.6.1
   aldehydo-D-ribose 5-phosphate + ATP => AMP + 5-phospho-alpha-D-ribose 1-diphosphate + H+  (CCO-CYTOSOL)
   Genes: (lp_2166) or (lp_0471)
   Note: BIOCYC: PRPPSYN-RXN

4. ATP:D-ribose-5-phosphate pyrophosphotransferase (PRPPSYN-RXN), EC 2.7.6.1
   D-ribose 5-phosphate + ATP => AMP + 5-phospho-alpha-D-ribose 1-diphosphate + H+  (CCO-CYTOSOL)
   Genes: (lp_2166) or (lp_0471)
   Note: BIOCYC: PRPPSYN-RXN

Genes: lp_2166, lp_0471